Phenylalanine metabolism in Agrobacterium tumefaciens (strain C58 / ATCC 33970)
Subsystem of Path2Models BMID000000140765, a genome-scale metabolic model of Agrobacterium tumefaciens (strain C58 / ATCC 33970). It holds 15 reactions and 24 genes.
The model assigns no subsystems; reactions are grouped by the KEGG pathway of their KEGG reaction, so a group may be only a fragment of its pathway. Arrows are two-way because the pipeline did not curate directions.

1. L-Phenylalanine:2-oxoglutarate aminotransferase (MNXR32168_i), EC 2.6.1.1, 2.6.1.24, 2.6.1.42, 2.6.1.5, 2.6.1.57, 2.6.1.58, 2.6.1.60, 2.6.1.7, 2.6.1.9
   2-oxoglutarate + L-phenylalanine ⇌ keto-phenylpyruvate + L-glutamate  (intracellular)
   Genes: ATU_RS05025 [Atu1011] or hisC [Atu3612] or ATU_RS10725 [Atu2196] or ATU_RS20020 [Atu4278]
   KEGG R00694

2. Phenylpyruvate:oxygen oxidoreductase (hydroxylating,decarboxylating) (MNXR4405_i), EC 1.13.11.27
   CO(2) + (2-hydroxyphenyl)acetate ⇌ keto-phenylpyruvate + dioxygen  (intracellular)
   Genes: ATU_RS21235 [Atu4529]
   KEGG R01372

3. trans-cinnamate,NADH:oxygen oxidoreductase (2,3-hydroxylating) (MNXR1169_i), EC 1.14.12.19
   H(+) + NADH(2-) + dioxygen + (2E)-3-phenylprop-2-enoate ⇌ (2E)-3-(cis-5,6-dihydroxycyclohexa-1,3-dien-1-yl)prop-2-enoate + NAD(+)  (intracellular)
   Genes: ATU_RS05035 [Atu1013]
   KEGG R06783

4. Phenylethylalcohol:NAD+ oxidoreductase (MNXR15084_i), EC 1.1.1.1, 1.1.1.90
   H(+) + NADH(2-) + phenylacetaldehyde ⇌ 2-phenylethanol + NAD(+)  (intracellular)
   Genes: ATU_RS24880 [Atu5202]
   KEGG R02611

5. 3-phenylpropanoate,NADH:oxygen oxidoreductase (2,3-hydroxylating) (MNXR4410_i), EC 1.14.12.19
   H(+) + NADH(2-) + 3-phenylpropionate + dioxygen ⇌ 3-(cis-5,6-dihydroxycyclohexa-1,3-dienyl)propanoate + NAD(+)  (intracellular)
   Genes: ATU_RS05035 [Atu1013]
   KEGG R06782

6. (S)-3-hydroxyacyl-CoA:NAD+ oxidoreductase (MNXR60328_i), EC 1.1.1.157, 1.1.1.35
   H(+) + NADH(2-) + 3-oxoadipyl-CoA(5-) ⇌ 3-hydroxyadipyl-CoA + NAD(+)  (intracellular)
   Genes: ATU_RS16690 [Atu3597] or ATU_RS02475 [Atu0503]
   KEGG R06941

7. (3S)-3-hydroxyacyl-CoA hydro-lyase (MNXR60329_i), EC 4.2.1.17
   H2O + 2,3-didehydroadipoyl-CoA ⇌ 3-hydroxyadipyl-CoA  (intracellular)
   Genes: ATU_RS01545 [Atu0322] or ATU_RS16230 [Atu3505] or ATU_RS02475 [Atu0503]
   KEGG R06942

8. L-phenylalanine:NAD+ oxidoreductase (deaminating) (MNXR7121_i), EC 1.4.1.20, 1.4.1.9
   H2O + NAD(+) + L-phenylalanine ⇌ H(+) + NADH(2-) + NH4(+) + keto-phenylpyruvate  (intracellular)
   Genes: ATU_RS05025 [Atu1011] or ATU_RS10725 [Atu2196] or hisC [Atu3612] or ATU_RS20020 [Atu4278]
   KEGG R00688

9. D-phenylalanine:acceptor oxidoreductase (deaminating) (MNXR59246_i), EC 1.4.99.1
   H2O + D-phenylalanine zwitterion + an oxidized electron acceptor ⇌ NH4(+) + keto-phenylpyruvate + AH2  (intracellular)
   Genes: ATU_RS15215 [Atu3293] or ATU_RS15560 [Atu3364] or ATU_RS21955 [Atu4682]
   KEGG R01374

10. L-Phenylalanine:oxygen oxidoreductase (deaminating) (MNXR10200_i), EC 1.4.3.2
   H2O + dioxygen + L-phenylalanine ⇌ NH4(+) + keto-phenylpyruvate + hydrogen peroxide  (intracellular)
   Genes: ATU_RS05025 [Atu1011] or ATU_RS10725 [Atu2196] or hisC [Atu3612] or ATU_RS20020 [Atu4278]
   KEGG R00689

11. D-Phenylalanine:2-oxoglutarate aminotransferase (MNXR14849_i), EC 2.6.1.21
   2-oxoglutarate + D-phenylalanine zwitterion ⇌ keto-phenylpyruvate + D-glutamate  (intracellular)
   Genes: ATU_RS12235 [Atu2511] or ATU_RS26135 [Atu5473]
   KEGG R01582

12. L-phenylalanine:pyruvate aminotransferase (MNXR8072_i), EC 2.6.1.58
   pyruvate + L-phenylalanine ⇌ keto-phenylpyruvate + L-alanine zwitterion  (intracellular)
   Genes: ATU_RS05025 [Atu1011] or ATU_RS10725 [Atu2196] or hisC [Atu3612] or ATU_RS20020 [Atu4278]
   KEGG R00692

13. L-Phenylalanine:oxygen 2-oxidoreductase (decarboxylating) (MNXR59176_i), EC 1.11.1.21, 1.11.1.7
   dioxygen + L-phenylalanine ⇌ CO(2) + 2-phenylacetamide  (intracellular)
   Genes: katG [Atu4642]
   KEGG R00698

14. N-Benzoylglycine amidohydrolase (MNXR3787_i), EC 3.5.1.32
   benzoate + glycine ⇌ N-benzoylglycine + H2O  (intracellular)
   Genes: ATU_RS13300 [Atu2732] or ATU_RS15830 [Atu3419] or ATU_RS15950 [Atu3445] or ATU_RS16880 [Atu3635] or ATU_RS20760 [Atu4428] or ATU_RS20840 [Atu4444]
   KEGG R01424

15. Succinyl-CoA:acetyl-CoA C-acyltransferase (MNXR209_i), EC 2.3.1.-, 2.3.1.16, 2.3.1.174
   CoA + 3-oxoadipyl-CoA(5-) ⇌ acetyl-CoA(4-) + succinyl-CoA(5-)  (intracellular)
   Genes: pcaF [Atu4549]
   KEGG R00829